Xenobiotics metabolism in Streptococcus agalactiae BSU247
Subsystem of AGORA2 Streptococcus agalactiae BSU247, a genome-scale metabolic model of Streptococcus agalactiae BSU247, version 2.01. It holds 27 reactions and 21 genes.

- Aldophosphamide + H+ + NADH <=> Alcophosphamide + NAD+ in the cytosol. alcophosphamide:NAD+ oxidoreductase, encoded by SAG0099_RS117120 or SAG0099_RS114395 or SAG0099_RS117115 or QOR44_RS07990 [WP_001200719.1].
- H2O + NAD+ + o-Formylbenzoic acid <=> 2 H+ + NADH + Phthalate in the cytosol. 2-carboxybenzaldehyde dehydrogenase, encoded by SAG0099_RS111690 or WP_000542442.1.
- Cyanohydrin <=> hydrogen cyanide + Ketone in the cytosol. Cyanohydrin benzaldehyde-lyase, encoded by WP_000934324.1.
- cis-3-Chloro-2-propene-1-ol + NAD+ <=> cis-3-Chloroallyl aldehyde + H+ + NADH in the cytosol. cis-3-Chloro-2-propene-1-ol:NAD+ oxidoreductase, encoded by QOR44_RS07990 [WP_001200719.1] or SAG0099_RS114395 or SAG0099_RS117120 or SAG0099_RS117115.
- Cyclopropylmelamine + H2O + H+ <=> N-Cyclopropylammeline + Ammonium in the cytosol. Cyromazine hydrolase, encoded by SAG0099_RS115430.
- N-Cyclopropylammeline + H2O + H+ <=> N-Cyclopropylammelide + Ammonium in the cytosol. N-Cyclopropylammeline Hydrolase, encoded by SAG0099_RS115430.
- N-Cyclopropylammelide + H2O + H+ <=> Cyanuric acid + Cyclopropylamine in the cytosol. N-Cyclopropylammelide Hydrolase, encoded by SAG0099_RS115430.
- Dichloromethane + H2O <=> 2 Hydrochloric Acid + formaldehyde in the cytosol. Dichloromethane chloride-lyase (chloride-hydrolysing), encoded by SAG0099_RS111485 or WP_000149079.1.
- formaldehyde + Mycothiol + NAD+ <=> H+ + NADH + S-Formylmycothiol in the cytosol. formaldehyde:NAD+ oxidoreductase (mycothiol-formylating), encoded by SAG0099_RS111690 or WP_000542442.1.
- 5-Deoxy-5-fluorocytidine + H2O + H+ <=> 5-Deoxy-5-fluorouridine + Ammonium in the cytosol. 5-deoxy-5-fluorocytidine aminohydrolase, encoded by SAG0099_RS113995.
- N-Formimino-L-aspartate <=> H2O + Imidazolone acetate in the cytosol. N-Formimino-L-aspartate hydroxylase, encoded by SAG0099_RS115045.
- 5-Fluorouracil + H+ + 5-Phospho-alpha-D-ribose 1-diphosphate <=> 5-Fluorouridine monophosphate + Diphosphate in the cytosol. 5-fluorouridine monophosphate:diphosphate phospho-alpha-D-ribosyl-transferase, encoded by SAG0099_RS117260 or WP_000220673.1.
- epsilon-Caprolactam + H2O <=> 6-Aminohexanoate in the cytosol. 2-Hydroxy-cyclohexan-1-one amidohydrolase, encoded by SAG0099_RS115045.
- Chloral Hydrate + H+ + NADH => Trichloroethanol + H2O + NAD+ in the cytosol. Trichloroethanol:NAD+ Oxidoreductase (EC 1.1.1.1), encoded by QOR44_RS07990 [WP_001200719.1] or SAG0099_RS114395 or SAG0099_RS117115 or SAG0099_RS117120. KEGG R07105.
- 2-Hydroxy-4-hydroxymethyl-benzaldehyde + H2O + NAD+ <=> 4-Hydroxymethylsalicylate + 2 H+ + NADH in the cytosol. 4-Hydroxymethylsalicylaldehyde: NAD+ Oxidoreductase, encoded by SAG0099_RS111690 or WP_000542442.1.
- 1-Hydroxy-2-naphthaldehyde + H2O + NAD+ <=> 1-Hydroxy-2-naphthoate + 2 H+ + NADH in the cytosol. 1-Hydroxy-2-naphthaldehyde: NAD+ Oxidoreductase, encoded by SAG0099_RS111690 or WP_000542442.1.
- 4-Hydroxy-5-phenyltetrahydro-1,3-oxazin-2-one + NAD+ <=> 5-Phenyl-1,3-oxazinane-2,4-dione + H+ + NADH in the cytosol. 4-hydroxy-5-phenyltetrahydro-1,3-oxazin-2-one:NAD+ oxidoreductase, encoded by QOR44_RS07990 [WP_001200719.1] or SAG0099_RS117120 or SAG0099_RS114395 or SAG0099_RS117115.
- ATP + Deoxy-5-methylcytidylate <=> 5-Methyldeoxycytidine diphosphate + ADP in the cytosol. ATP:5-methyldeoxycytidine-5-phosphate phosphotransferase, encoded by pyrH [WP_000433491.1].
- H2O + 2-Hydroxy-3-methylbenzaldehyde + NAD+ <=> 3-Methylsalicylate + 2 H+ + NADH in the cytosol. 3-Methylsalicylaldehyde: NAD+ Oxidoreductase, encoded by SAG0099_RS111690 or WP_000542442.1.
- 1-Naphthaldehyde + H2O + NAD+ <=> alpha-Naphthoic acid + 2 H+ + NADH in the cytosol. 1-Naphthaldehyde: NAD+ Oxidoreductase, encoded by WP_000542442.1 or SAG0099_RS111690.
- 2-Naphthaldehyde + H2O + NAD+ <=> beta-Naphthoic acid + 2 H+ + NADH in the cytosol. 2-Naphthaldehyde: NAD+ Oxidoreductase, encoded by SAG0099_RS111690 or WP_000542442.1.
- 2-Phenyl-1,3-propanediol monocarbamate + NAD+ <=> 3-Carbamoyl-2-phenylpropionaldehyde + H+ + NADH in the cytosol. 2-phenyl-1,3-propanediol monocarbamate:NAD+ oxidoreductase, encoded by SAG0099_RS114395 or SAG0099_RS117115 or SAG0099_RS117120 or QOR44_RS07990 [WP_001200719.1].
- ATP + Streptomycin <=> ADP + Streptomycin 6-phosphate in the cytosol. ATP:streptomycin 6-phosphotransferase, encoded by SAG0099_RS115970 or QOR44_RS08895 [WP_000909522.1].
- H2O + Triacetate lactone <=> Triacetate in the cytosol. Triacetolactone lactonohydrolase, encoded by SAG0099_RS117185.
- NAD+ + trans-3-Chloro-2-propene-1-ol <=> H+ + NADH + trans-3-Chloroallyl aldehyde in the cytosol. trans-3-Chloro-2-propene-1-ol:NAD+ oxidoreductase, encoded by SAG0099_RS114395 or SAG0099_RS117115 or SAG0099_RS117120 or QOR44_RS07990 [WP_001200719.1].
- 6-Thioinosine 5-monophosphate + H2O + NAD+ <=> 6-Thioxanthine 5-monophosphate + H+ + NADH in the cytosol. 6-thioinosine 5-monophosphate:NAD+ oxidoreductase, encoded by guaB [WP_000073440.1].
- ATP + Viomycin <=> ADP + H+ + O-Phosphoviomycin in the cytosol. ATP:viomycin O-phosphotransferase, encoded by WP_000744288.1 or WP_000833755.1.

Genes: SAG0099_RS117120, SAG0099_RS114395, SAG0099_RS117115, QOR44_RS07990, SAG0099_RS111690, WP_000542442.1, WP_000934324.1, SAG0099_RS115430, SAG0099_RS111485, WP_000149079.1, SAG0099_RS113995, SAG0099_RS115045, SAG0099_RS117260, WP_000220673.1, pyrH, SAG0099_RS115970, QOR44_RS08895, SAG0099_RS117185, guaB, WP_000744288.1, WP_000833755.1